# Acarbose and validamycin biosynthesis - Rathayibacter toxicus 70137
KEGG pathway rtx00525
Organism: Rathayibacter toxicus 70137 (Prokaryotes > Bacteria > Actinomycetota > Rathayibacter)
Genes are placed on KEGG's reference pathway by orthology. The organism may not use every step.
Class: Metabolism > Biosynthesis of other secondary metabolites

## Reactions
* D-Glucose 1-phosphate => dTDP-glucose. dTTP + D-Glucose 1-phosphate <=> Diphosphate + dTDP-glucose (R02328, EC 2.7.7.24). Catalysed by glucose-1-phosphate thymidylyltransferase: TI83_08850.
* dTDP-glucose => dTDP-4-oxo-6-deoxy-D-glucose. dTDP-glucose <=> dTDP-4-oxo-6-deoxy-D-glucose + H2O (R06513, EC 4.2.1.46). Catalysed by dTDP-glucose 4,6-dehydratase: TI83_07990.
